109790.33 (emmamglass/ProbioticsAndWomensHealth): Phenylalanine metabolism
Organism: Lactobacillus jensenii
7 reactions and 10 genes.
The model file names no subsystems; reactions are grouped by the subsystem or pathway that their identifiers have in BiGG, VMH, KEGG or MetaCyc, so a group may be only a fragment of its pathway.
Identifiers like dex:HWD60_13890 are KEGG genes, often of other species, which seem to stand in for this genome's matching genes.

- (3S)-3-Hydroxyadipyl-CoA ⇌ 5-Carboxy-2-pentenoyl-CoA + H2O in the cytosol. 2,3-Dehydroadipyl-Coa Hydratase (EC 4.2.1.17), encoded by dex:HWD60_13890.
- 2-Phenylacetamide + H2O + H+ ⇌ PACT + NH3 in the cytosol. 2-phenylacetamide amidohydrolase (EC 3.5.1.4), encoded by vei:Veis_0353 or lagg:B0E33_10030.
- ATP + CoA + PACT → PPi + AMP + 2 H+ + Phenylacetyl-CoA in the cytosol. Phenylacetate-Coa Ligase (EC 6.2.1.30), encoded by dwd:DSCW_47150.
- Phenylacetyl-CoA + NADPH + O2 + H+ → 2-(1,2-Epoxy-1,2-dihydrophenyl)acetyl-CoA + H2O + NADP in the cytosol. Phenylacetyl-Coa:Oxygen Oxidoreductase (1,2-Epoxidizing) (EC 1.14.13.149), encoded by bsj:UP17_04920 or abaz:P795_10690.
- L-Glutamate + Phenylpyruvate ⇌ 2-Oxoglutarate + L-Phenylalanine in the cytosol. Phenylalanine Transaminase (EC 2.6.1.1, 2.6.1.5, 2.6.1.57), encoded by mdv:C5Q96_00430.
- NAD + CoA + Acetaldehyde ⇌ NADH + Acetyl-CoA + H+ in the cytosol. Acetaldehyde Dehydrogenase (Acetylating) (EC 1.2.1.10), encoded by ljo:LJ_1766 or ljf:FI9785_1548.
- NAD + (3S)-3-Hydroxyadipyl-CoA ⇌ 3-Oxoadipyl-CoA + NADH + H+ in the cytosol. 3-Hydroxyadipyl-Coa Dehydrogenase (EC 1.1.1.157, 1.1.1.35), encoded by lje:BUE77_06845.

Genes: dex:HWD60_13890, vei:Veis_0353, lagg:B0E33_10030, mdv:C5Q96_00430, bsj:UP17_04920, abaz:P795_10690, ljo:LJ_1766, ljf:FI9785_1548, dwd:DSCW_47150, lje:BUE77_06845